One subsystem of Methylacidiphylum fumariolicum Pic - GEMv1.0.2 (asaldivar93/teaching_m_models), a genome-scale metabolic model of an organism or community that the file does not name: 5 reactions and 3 genes.
The model file names no subsystems; reactions are grouped by the subsystem or pathway that their identifiers have in BiGG, VMH, KEGG or MetaCyc, so a group may be only a fragment of its pathway.

1. Phosphoglycerate dehydrogenase, EC 1.1.1.95
   3-phospho-D-glycerate + NAD+ ⇌ NADH + H+ + 3-phosphooxypyruvate  (cytosol)
   Genes: serA
   Rhea 12644; KEGG R01513; MetaNetX MNXR102527

2. Phosphoserine transaminase, EC 2.6.1.52
   2-oxoglutarate + O-phospho-L-serine ⇌ L-glutamate + 3-phosphooxypyruvate  (cytosol)
   Rhea 14332; KEGG R04173; MetaNetX MNXR162393

3. S-2-hydroxyglutarate oxidase, EC 1.1.3.-
   (S)-2-hydroxyglutarate + dioxygen → hydrogen peroxide + 2-oxoglutarate  (cytosol)
   Genes: lhgO
   Rhea 27663; MetaNetX MNXR123252

4. Phosphoserine phosphatase (L-serine), EC 3.1.3.3
   H2O + O-phospho-L-serine → phosphate + L-serine  (cytosol)
   Rhea 21209; KEGG R00582; MetaNetX MNXR162386

5. Glycine hydroxymethyltransferase, reversible, EC 2.1.2.1
   L-serine + a tetrahydrofolate → glycine + 5,10-methylenetetrahydrofolate mono-L-glutamate + H2O  (cytosol)
   Genes: KZZ20_RS07785
   Rhea 15484; KEGG R00945; MetaNetX MNXR115952

Subsystem: Glycine and Serine Metabolism